CoA synthesis in Streptococcus criceti
Subsystem of Streptococcus_criceti_MAG_01_testmultiplegenomes (TheMEMOLab/SalmonMicrobialGenomeAtlas_SMGA), a genome-scale metabolic model of Streptococcus criceti. It holds 9 reactions and 7 genes.

1. acyl-carrier protein synthase (ACPS1), EC 2.7.8.7
   apoprotein + CoA => acyl carrier protein + H+ + adenosine 3,5-bismonophosphate(4-)  (cytosol)
   Genes: Streptococcus_criceti_MAG_01__testmultiplegenomes.RAST.CDS.1145

2. 2 dehydropantoate 2 reductase (DPRr)
   2-Dehydropantoate + H+ + NADPH <=> NADP+ + (R)-Pantoate  (cytosol)
   Genes: Streptococcus_criceti_MAG_01__testmultiplegenomes.RAST.CDS.722

3. Pantothenate Kinase (PNTK), EC 2.7.1.33
   ATP + (R)-Pantothenate => D-4-Phosphopantothenate + ADP + H+  (cytosol)
   Genes: Streptococcus_criceti_MAG_01__testmultiplegenomes.RAST.CDS.1116

4. Phosphopantothenate-Cysteine Ligase (PPNCL3), EC 6.3.2, 6.3.2.5
   D-4-Phosphopantothenate + ATP + L-cysteine => N-((R)-4-Phosphopantothenoyl)-L-cysteine + AMP + H+ + Diphosphate  (cytosol)
   Genes: Streptococcus_criceti_MAG_01__testmultiplegenomes.RAST.CDS.1486

5. Phosphopantothenoylcysteine Decarboxylase (PPCDC), EC 4.1.1.36
   N-((R)-4-Phosphopantothenoyl)-L-cysteine + H+ => CO2 + Pantetheine 4-phosphate  (cytosol)
   Genes: Streptococcus_criceti_MAG_01__testmultiplegenomes.RAST.CDS.1485

6. Phosphopantetheine Adenylyltransferase (Ec 2.7.7.3) (PTPAT)
   ATP + H+ + Pantetheine 4-phosphate => Dephospho-CoA + Diphosphate  (cytosol)
   Genes: Streptococcus_criceti_MAG_01__testmultiplegenomes.RAST.CDS.526

7. Dephospho Coenzyme A Kinase (DPCOAK), EC 2.7.1.24
   ATP + Dephospho-CoA => ADP + CoA + H+  (cytosol)
   Genes: Streptococcus_criceti_MAG_01__testmultiplegenomes.RAST.CDS.496

8. ATP:Pantothenate 4-Phosphotransferase (r0578)
   ATP + pantetheine <=> ADP + H+ + Pantetheine 4-phosphate  (cytosol)
   Genes: Streptococcus_criceti_MAG_01__testmultiplegenomes.RAST.CDS.1116

9. (R)-4-Phosphopantothenate:L-Cysteine Ligase Ec:6.3.2.5 (r0671)
   D-4-Phosphopantothenate + CTP + L-cysteine => N-((R)-4-Phosphopantothenoyl)-L-cysteine + CMP + H+ + Diphosphate  (cytosol)
   Genes: Streptococcus_criceti_MAG_01__testmultiplegenomes.RAST.CDS.1486

Genes: Streptococcus_criceti_MAG_01__testmultiplegenomes.RAST.CDS.1145, Streptococcus_criceti_MAG_01__testmultiplegenomes.RAST.CDS.496, Streptococcus_criceti_MAG_01__testmultiplegenomes.RAST.CDS.722, Streptococcus_criceti_MAG_01__testmultiplegenomes.RAST.CDS.1116, Streptococcus_criceti_MAG_01__testmultiplegenomes.RAST.CDS.1485, Streptococcus_criceti_MAG_01__testmultiplegenomes.RAST.CDS.1486, Streptococcus_criceti_MAG_01__testmultiplegenomes.RAST.CDS.526